Arginine and proline metabolism in an organism or community that the file does not name
Subsystem of YT_bin_34_pep (JianfengLiu1/Biohydrogen_GEMs_iMeta), a genome-scale metabolic model of an organism or community that the file does not name. It holds 18 reactions and 14 genes.
The model file names no subsystems; reactions are grouped by the subsystem or pathway that their identifiers have in BiGG, VMH, KEGG or MetaCyc, so a group may be only a fragment of its pathway.

1. Acetylornithine deacetylase, EC 3.5.1.14, 3.5.1.16
   N2-Acetyl-L-ornithine + H2O => Acetate + Ornithine  (cytosol)
   Genes: YT_bin_34_GM001334

2. Ornithine carbamoyltransferase, EC 2.1.3.3
   Carbamoyl phosphate + Ornithine <=> L-Citrulline + H+ + Phosphate  (cytosol)
   Genes: YT_bin_34_GM000700

3. Argininosuccinate synthase, EC 6.3.4.5
   L-Aspartate + ATP + L-Citrulline => AMP + N(omega)-(L-Arginino)succinate + H+ + Diphosphate  (cytosol)
   Genes: YT_bin_34_GM000507

4. Argininosuccinate lyase, EC 4.3.2.1
   N(omega)-(L-Arginino)succinate <=> L-Arginine + Fumarate  (cytosol)
   Genes: YT_bin_34_GM000847

5. Ornithine cyclodeaminase, EC 4.3.1.12
   Ornithine <=> Ammonium + L-Proline  (cytosol)
   Genes: YT_bin_34_GM000705

6. Acetylornithine transaminase, EC 2.6.1.11
   N2-Acetyl-L-ornithine + 2-Oxoglutarate <=> N-Acetyl-L-glutamate 5-semialdehyde + L-Glutamate  (cytosol)
   Genes: YT_bin_34_GM001690

7. N-acetyl-g-glutamyl-phosphate reductase, EC 1.2.1.38
   N-Acetyl-L-glutamate 5-semialdehyde + NADP+ + Phosphate <=> N-Acetyl-L-glutamyl 5-phosphate + H+ + NADPH  (cytosol)
   Genes: YT_bin_34_GM000540

8. N-acetylglutamate synthase, EC 2.3.1.1
   Acetyl-CoA + L-Glutamate => N-Acetyl-L-glutamate + CoA + H+  (cytosol)
   Genes: YT_bin_34_GM000538

9. Acetylglutamate kinase, EC 2.7.2.8
   N-Acetyl-L-glutamate + ATP => N-Acetyl-L-glutamyl 5-phosphate + ADP  (cytosol)
   Genes: YT_bin_34_GM000537

10. Adenosylmethionine decarboxylase, EC 4.1.1.50
   S-Adenosyl-L-methionine + H+ => S-Adenosylmethioninamine + CO2  (cytosol)

11. Spermidine synthase, EC 2.5.1.16
   S-Adenosylmethioninamine + Putrescine => 5-Methylthioadenosine + H+ + Spermidine  (cytosol)

12. Methylthioadenosine nucleosidase, EC 3.2.2.16, 3.2.2.9
   5-Methylthioadenosine + H2O => 5-Methylthio-D-ribose + Adenine  (cytosol)

13. 5-methylthioribose kinase, EC 2.7.1.100
   5-Methylthio-D-ribose + ATP => 5-Methylthio-5-deoxy-D-ribose 1-phosphate + ADP + H+  (cytosol)

14. 5-methylthioribose-1-phosphate isomerase, EC 5.3.1.23
   5-Methylthio-5-deoxy-D-ribose 1-phosphate <=> 5-Methylthio-5-deoxy-D-ribulose 1-phosphate  (cytosol)
   Genes: YT_bin_34_GM001845

15. Agmatinase, EC 3.5.3.11
   Agmatine + H2O => Putrescine + Urea  (cytosol)
   Genes: YT_bin_34_GM001037

16. Carbamoyl-phosphate synthase (glutamine-hydrolysing), EC 6.3.5.5
   2 ATP + L-Glutamine + H2O + Bicarbonate => 2 ADP + Carbamoyl phosphate + L-Glutamate + 2 H+ + Phosphate  (cytosol)
   Genes: YT_bin_34_GM000510 and YT_bin_34_GM000511

17. Succinate-semialdehyde dehydrogenase (NAD), EC 1.2.1.16, 1.2.1.24
   H2O + NAD+ + Succinic semialdehyde => 2 H+ + NADH + Succinate  (cytosol)
   Genes: YT_bin_34_GM001215

18. Succinate-semialdehyde dehydrogenase (NADP), EC 1.2.1.16, 1.2.1.79
   H2O + NADP+ + Succinic semialdehyde => 2 H+ + NADPH + Succinate  (cytosol)
   Genes: YT_bin_34_GM001215